Valine, leucine and isoleucine degradation - Bacillus thuringiensis YWC2-8
KEGG pathway bthy00280
Organism: Bacillus thuringiensis YWC2-8 (Prokaryotes > Bacteria > Bacilli > Bacillus)
The steps and any description are KEGG's general ones. This genome's genes are matched to them by orthology.
Only part of this genome's gene assignments is listed here.
Class: Metabolism > Amino acid metabolism

## Reactions
- L-Leucine <=> 4-Methyl-2-oxopentanoate. L-Leucine + 2-Oxoglutarate <=> 4-Methyl-2-oxopentanoate + L-Glutamate (R01090, EC 2.6.1.42). Catalysed by branched-chain amino acid aminotransferase: AQ980_20870, AQ980_22825.
- 4-Methyl-2-oxopentanoate + Thiamin diphosphate => 3-Methyl-1-hydroxybutyl-ThPP. 4-Methyl-2-oxopentanoate + Thiamin diphosphate <=> 3-Methyl-1-hydroxybutyl-ThPP + CO2 (R07601, EC 1.2.4.4). Catalysed by 2-oxoisovalerate dehydrogenase E1 component subunit alpha: AQ980_09025; 2-oxoisovalerate dehydrogenase E1 component subunit beta: AQ980_09030.
- 3-Methyl-1-hydroxybutyl-ThPP + Enzyme N6-(lipoyl)lysine <=> [Dihydrolipoyllysine-residue (2-methylpropanoyl)transferase] S-(3-methylbutanoyl)dihydrolipoyllysine + Thiamin diphosphate (R07602, EC 1.2.4.4). Catalysed by 2-oxoisovalerate dehydrogenase E1 component subunit alpha: AQ980_09025; 2-oxoisovalerate dehydrogenase E1 component subunit beta: AQ980_09030.
- Enzyme N6-(dihydrolipoyl)lysine => Enzyme N6-(lipoyl)lysine. Enzyme N6-(dihydrolipoyl)lysine + NAD+ <=> Enzyme N6-(lipoyl)lysine + NADH + H+ (R07618, EC 1.8.1.4). Catalysed by dihydrolipoyl dehydrogenase: AQ980_09020, AQ980_10075, acoL (AQ980_15075).
- (S)-3-Hydroxy-3-methylglutaryl-CoA => Acetoacetate. (S)-3-Hydroxy-3-methylglutaryl-CoA <=> Acetyl-CoA + Acetoacetate (R01360, EC 4.1.3.4). Catalysed by hydroxymethylglutaryl-CoA lyase: AQ980_13890.
- (S)-Methylmalonyl-CoA <=> (R)-Methylmalonyl-CoA. (R)-Methylmalonyl-CoA <=> (S)-Methylmalonyl-CoA (R02765, EC 5.1.99.1). Catalysed by methylmalonyl-CoA/ethylmalonyl-CoA epimerase: AQ980_20620.
- L-Leucine <=> 4-Methyl-2-oxopentanoate. L-Leucine + H2O + NAD+ <=> 4-Methyl-2-oxopentanoate + Ammonia + NADH + H+ (R01088, EC 1.4.1.9). Catalysed by leucine dehydrogenase: AQ980_09010.
- 3-Methyl-2-oxobutanoic acid + Thiamin diphosphate => 2-Methyl-1-hydroxypropyl-ThPP. 3-Methyl-2-oxobutanoic acid + Thiamin diphosphate <=> 2-Methyl-1-hydroxypropyl-ThPP + CO2 (R07599, EC 1.2.4.4). Catalysed by 2-oxoisovalerate dehydrogenase E1 component subunit alpha: AQ980_09025; 2-oxoisovalerate dehydrogenase E1 component subunit beta: AQ980_09030.
- 2-Methyl-1-hydroxypropyl-ThPP + Enzyme N6-(lipoyl)lysine <=> [Dihydrolipoyllysine-residue (2-methylpropanoyl)transferase] S-(2-methylpropanoyl)dihydrolipoyllysine + Thiamin diphosphate (R07600, EC 1.2.4.4). Catalysed by 2-oxoisovalerate dehydrogenase E1 component subunit alpha: AQ980_09025; 2-oxoisovalerate dehydrogenase E1 component subunit beta: AQ980_09030.
- (S)-3-Methyl-2-oxopentanoic acid + Thiamin diphosphate => 2-Methyl-1-hydroxybutyl-ThPP. (S)-3-Methyl-2-oxopentanoic acid + Thiamin diphosphate <=> 2-Methyl-1-hydroxybutyl-ThPP + CO2 (R07603, EC 1.2.4.4). Catalysed by 2-oxoisovalerate dehydrogenase E1 component subunit alpha: AQ980_09025; 2-oxoisovalerate dehydrogenase E1 component subunit beta: AQ980_09030.
- Enzyme N6-(lipoyl)lysine + 2-Methyl-1-hydroxybutyl-ThPP => [Dihydrolipoyllysine-residue (2-methylpropanoyl)transferase] S-(2-methylbutanoyl)dihydrolipoyllysine + Thiamin diphosphate. 2-Methyl-1-hydroxybutyl-ThPP + Enzyme N6-(lipoyl)lysine <=> [Dihydrolipoyllysine-residue (2-methylpropanoyl)transferase] S-(2-methylbutanoyl)dihydrolipoyllysine + Thiamin diphosphate (R07604, EC 1.2.4.4). Catalysed by 2-oxoisovalerate dehydrogenase E1 component subunit alpha: AQ980_09025; 2-oxoisovalerate dehydrogenase E1 component subunit beta: AQ980_09030.
- (S)-2-Methylbutanoyl-CoA => 2-Methylbut-2-enoyl-CoA. (S)-2-Methylbutanoyl-CoA + Acceptor <=> 2-Methylbut-2-enoyl-CoA + Reduced acceptor (R03172, EC 1.3.8.1). Catalysed by butyryl-CoA dehydrogenase: AQ980_02615.
- Acetyl-CoA <=> Acetoacetyl-CoA. 2 Acetyl-CoA <=> CoA + Acetoacetyl-CoA (R00238, EC 2.3.1.9). Catalysed by acetyl-CoA C-acetyltransferase: AQ980_02600, AQ980_09800, AQ980_11810.
- 2-Methylpropanoyl-CoA => 2-Methylprop-2-enoyl-CoA. 2-Methylpropanoyl-CoA + Acceptor <=> 2-Methylprop-2-enoyl-CoA + Reduced acceptor (R02661, EC 1.3.8.1). Catalysed by butyryl-CoA dehydrogenase: AQ980_02615.
- (S)-Methylmalonate semialdehyde => Methylmalonate. (S)-Methylmalonate semialdehyde + NAD+ + H2O <=> Methylmalonate + NADH + H+ (R03869, EC 1.2.1.3). Catalysed by aldehyde dehydrogenase (NAD+): AQ980_12190, AQ980_15425, AQ980_23390.
- L-Valine <=> 3-Methyl-2-oxobutanoic acid. L-Valine + 2-Oxoglutarate <=> 3-Methyl-2-oxobutanoic acid + L-Glutamate (R01214, EC 2.6.1.42). Catalysed by branched-chain amino acid aminotransferase: AQ980_20870, AQ980_22825.
- L-Valine <=> 3-Methyl-2-oxobutanoic acid. L-Valine + H2O + NAD+ <=> 3-Methyl-2-oxobutanoic acid + Ammonia + NADH + H+ (R01434, EC 1.4.1.9). Catalysed by leucine dehydrogenase: AQ980_09010.
- L-Isoleucine <=> (S)-3-Methyl-2-oxopentanoic acid. L-Isoleucine + 2-Oxoglutarate <=> (S)-3-Methyl-2-oxopentanoic acid + L-Glutamate (R02199, EC 2.6.1.42). Catalysed by branched-chain amino acid aminotransferase: AQ980_20870, AQ980_22825.
